One subsystem of Path2Models BMID000000141810, a genome-scale metabolic model of Vesicomyosocius okutanii subsp. Calyptogena okutanii (strain HA): 2 reactions and 5 genes.
The model assigns no subsystems; reactions are grouped by the KEGG pathway of their KEGG reaction, so a group may be only a fragment of its pathway. Arrows are two-way because the pipeline did not curate directions.

reaction | equation | compartment | EC | gene rule | PMID
acyl-CoA:1-acyl-sn-glycerol-3-phosphate 2-O-acyltransferase | a 1,2-diacylglycerol-3-phosphate + CoA <-> 1-acyl-sn-glycerol 3-phosphate + acyl-CoA | intracellular | 2.3.1.51 | COSY_0450 or MetaCyc_GHZZ_449_MONOMER | -
acyl-CoA:sn-glycerol-3-phosphate 1-O-acyltransferase | CoA + 1-acyl-sn-glycerol 3-phosphate <-> acyl-CoA + sn-glycerol 3-phosphate(2-) | intracellular | 2.3.1.15 | COSY_0447 or COSY_0858 or MetaCyc_GHZZ_446_MONOMER | -

Subsystem: Glycerolipid metabolism